Model Exported from COBRA Toolbox (emilpaulitz/PCM), a genome-scale metabolic model of an organism or community that the file does not name: subsystems with one or two reactions (part 1 of 2)

MetaCyc:UMP biosynthesis I
- H2O, water + 2 Adenosine 5-triphosphate + Glutamine + Bicarbonate + 3.20553 prot_G00284 + 1.25706 prot_G00933 -> 2 Adenosine 5-diphosphate + Orthophosphate + Glutamate + 2 H+, proton + Carbamoyl phosphate in the chloroplast. CBP synthase (EC 6.3.5.5), encoded by ATSus_1_1G36630 and ATSus_1_3G36840.

UMP synthesis
- H2O, water + 2 Adenosine 5-triphosphate + Glutamine + Bicarbonate + 3.20553 prot_G00284 + 1.25706 prot_G00933 -> 2 Adenosine 5-diphosphate + Orthophosphate + Glutamate + 2 H+, proton + Carbamoyl phosphate in the chloroplast. CBP synthase (EC 6.3.5.5), encoded by ATSus_1_1G36630 and ATSus_1_3G36840.

CDP-diacylglycerol synthesis, chloroplast
- H+, proton [chloroplast] + Cytidine triphosphate [chloroplast] + [GP1001] PA(18:1(9Z)/16:0), prokaryotic [chloroplastMembrane] + 1.06512 prot_G00645 [chloroplast] -> Diphosphate, Pyrophosphate [chloroplast] + [GP1301] CDP-DG(18:1(9Z)/16:0), prokaryotic [chloroplastMembrane]. CDP-diacylglycerol synthase (EC 2.7.7.41), encoded by ATSus_1_2G44080.
- H+, proton [chloroplast] + Cytidine triphosphate [chloroplast] + [GP1001] PA(18:1(9Z)/16:0), prokaryotic [chloroplastMembrane] + 1.12217 prot_G00855 [chloroplast] -> Diphosphate, Pyrophosphate [chloroplast] + [GP1301] CDP-DG(18:1(9Z)/16:0), prokaryotic [chloroplastMembrane]. CDP-diacylglycerol synthase (EC 2.7.7.41), encoded by ATSus_1_3G55990.

MetaCyc:geranyl diphosphate biosynthesis
- [PR0101] Isopentenyl_diphosphate + Dimethylallyl_diphosphate + 0.447505 prot_standard -> Diphosphate, Pyrophosphate + Geranyl_diphosphate in the chloroplast. dimethylallyltranstransferase_d0 (EC 2.5.1.1), no gene assigned.

THF recycling
- Adenosine 5-triphosphate + Formate + 5,6,7,8-Tetrahydrofolate + 0.447505 prot_standard -> Adenosine 5-diphosphate + Orthophosphate + 10-Formyltetrahydrofolate in the chloroplast. For-THF ligase (EC 6.3.4.3), no gene assigned.

lysophosphatidic acid synthesis, chloroplast
- sn-Glycerol 3-phosphate [chloroplast] + [FA0706] 16:0-acp [Hexadecanoyl-[acyl-carrier-protein]] [chloroplast] + 106.364 prot_G00301 [chloroplast] -> holo-[acyl-carrier-protein] [chloroplast] + [GP1005] LPA(16:0/0:0) [chloroplastMembrane]. glycerol 3-phosphate acyltransferase (EC 2.3.1.15), encoded by ATSus_1_1G38760.
- sn-Glycerol 3-phosphate [chloroplast] + [FA0706] 18:1(9Z)-acp [Oleoyl-(acyl-carrier-protein)] [chloroplast] + 106.364 prot_G00301 [chloroplast] -> holo-[acyl-carrier-protein] [chloroplast] + [GP1005] LPA(18:1(9Z)/0:0), prokaryotic [chloroplastMembrane]. glycerol 3-phosphate acyltransferase (EC 2.3.1.15), encoded by ATSus_1_1G38760.

MetaCyc:L-glutamine biosynthesis I
- Adenosine 5-triphosphate + Glutamate + Ammonia + 1.55063 prot_G01407 -> Adenosine 5-diphosphate + Orthophosphate + Glutamine + H+, proton in the chloroplast. Gln synthetase (EC 6.3.1.2), encoded by ATSus_1_5G35820.

MetaCyc:ammonia assimilation cycle I
- Adenosine 5-triphosphate + Glutamate + Ammonia + 1.55063 prot_G01407 -> Adenosine 5-diphosphate + Orthophosphate + Glutamine + H+, proton in the chloroplast. Gln synthetase (EC 6.3.1.2), encoded by ATSus_1_5G35820.
- NADH + alpha-Ketoglutarate, 2-Oxoglutarate + Glutamine + H+, proton + 0.80169 prot_G01247 -> 2 Glutamate + NAD+ in the chloroplast. L-glutamate:NAD+ oxidoreductase (transaminating) (EC 1.4.1.14), encoded by ATSus_1_5G52260.

glutamine synthesis
- Adenosine 5-triphosphate + Glutamate + Ammonia + 1.55063 prot_G01407 -> Adenosine 5-diphosphate + Orthophosphate + Glutamine + H+, proton in the chloroplast. Gln synthetase (EC 6.3.1.2), encoded by ATSus_1_5G35820.

lipid remodeling, heat shock stress
- H2O, water [chloroplast] + [GL0501] MGDG(18:2(9Z,12Z)_18:3(9Z,12Z,15Z)) [chloroplastMembrane] + 0.447505 prot_standard [chloroplast] -> H+, proton [chloroplast] + [FA0101] FA 18:3(9Z,12Z,15Z) [chloroplastMembrane] + [GL0401] MGMG(0:0/18:2(9Z,12Z)) [chloroplast]. heat Inducible Lipase (EC 3.1.1.-), no gene assigned.

phosphatidic acid synthesis, chloroplast
- [FA0706] 16:0-acp [Hexadecanoyl-[acyl-carrier-protein]] [chloroplast] + [GP1005] LPA(16:0/0:0) [chloroplastMembrane] + 0.231173 prot_G01076 [chloroplast] -> holo-[acyl-carrier-protein] [chloroplast] + [GP1001] PA(16:0/16:0) [chloroplastMembrane]. 1-acyl-sn-glycerol-3-phosphate acyltransferase (EC 2.3.1.n4), encoded by ATSus_1_4G37810.
- [FA0706] 16:0-acp [Hexadecanoyl-[acyl-carrier-protein]] [chloroplast] + [GP1005] LPA(18:1(9Z)/0:0), prokaryotic [chloroplastMembrane] + 0.231173 prot_G01076 [chloroplast] -> holo-[acyl-carrier-protein] [chloroplast] + [GP1001] PA(18:1(9Z)/16:0), prokaryotic [chloroplastMembrane]. 1-acyl-sn-glycerol-3-phosphate acyltransferase (EC 2.3.1.n4), encoded by ATSus_1_4G37810.

MetaCyc:NADP biosynthesis
- Adenosine 5-triphosphate + NAD+ + 0.0650221 prot_G00013 -> NADP+ + Adenosine 5-diphosphate + H+, proton in the chloroplast. NAD kinase (EC 2.7.1.23), encoded by ATSus_1_1G30060.

NADP synthesis
- Adenosine 5-triphosphate + NAD+ + 0.0650221 prot_G00013 -> NADP+ + Adenosine 5-diphosphate + H+, proton in the chloroplast. NAD kinase (EC 2.7.1.23), encoded by ATSus_1_1G30060.

MetaCyc:nitrate reduction II (assimilatory)
- 8 H+, proton + 6 Reduced ferredoxin + Nitrite + 0.0763347 prot_G00612 -> 2 H2O, water + 6 Oxidized ferredoxin + Ammonia in the chloroplast. Fd-NO2 reductase (EC 1.7.7.1), encoded by ATSus_1_2G16060.

nitrate assimilation
- 8 H+, proton + 6 Reduced ferredoxin + Nitrite + 0.0763347 prot_G00612 -> 2 H2O, water + 6 Oxidized ferredoxin + Ammonia in the chloroplast. Fd-NO2 reductase (EC 1.7.7.1), encoded by ATSus_1_2G16060.

phosphatidylglycerophosphate synthesis, chloroplast
- sn-Glycerol 3-phosphate [chloroplast] + [GP1301] CDP-DG(18:1(9Z)/16:0), prokaryotic [chloroplastMembrane] + 0.101462 prot_G00635 [chloroplast] -> H+, proton [chloroplast] + Cytidine 5-monophosphate [chloroplast] + [GP0501] PGP(18:1(9Z)/16:0), prokaryotic [chloroplastMembrane]. phosphatidylglycerol-phosphate synthase (EC 2.7.8.5), encoded by ATSus_1_2G38170.

NAD synthesis
- glycerone phosphate + iminoaspartate + 22.9035 prot_G01276 -> 2 H2O, water + Orthophosphate + H+, proton + quinolinate in the chloroplast. Quinolinate synthase (EC 2.5.1.72), encoded by ATSus_1_5G49200.
- 2 H+, proton + quinolinate + 5-Phosphoribosyl 1-pyrophosphate + 0.447505 prot_standard -> Diphosphate, Pyrophosphate + CO2, carbon dioxide + Nicotinic acid ribonucleotide in the chloroplast. quinolinic acid phosphoribosyltransferase (EC 2.4.2.19), no gene assigned.

Ascorbate and aldarate metabolism
- O2, oxygen + 2 Ascorbate + 0.447505 prot_standard -> 2 H2O, water + 2 Dehydroascorbate in the chloroplast. L-ascorbate:oxygen oxidoreductase (EC 1.10.3.3), no gene assigned. Imported from aragem model, gpr from Uniprot
- 2 Glutathione + Dehydroascorbate + 7.93404e-05 prot_Q8LE52 -> Ascorbate + Glutathione disulfide in the chloroplast. glutathione:dehydroascorbate oxidoreductase (EC 1.8.5.1), encoded by At5g16710. Imported from aragem model, gpr from Uniprot

MetaCyc:L-glutamate biosynthesis IV
- NADH + alpha-Ketoglutarate, 2-Oxoglutarate + Glutamine + H+, proton + 0.80169 prot_G01247 -> 2 Glutamate + NAD+ in the chloroplast. L-glutamate:NAD+ oxidoreductase (transaminating) (EC 1.4.1.14), encoded by ATSus_1_5G52260.

MetaCyc:glutathione-peroxide redox reactions
- NADPH + H+, proton + Glutathione disulfide + 0.28052 prot_G00804 -> NADP+ + 2 Glutathione in the chloroplast. glutathione:NADP+ oxidoreductase (EC 1.8.1.7), encoded by ATSus_1_3G50400.
- Hydrogen peroxide + 2 Glutathione + 0.0106857 prot_Q9SZ54 -> 2 H2O, water + Glutathione disulfide in the chloroplast. glutathione:hydrogen-peroxide oxidoreductase (EC 1.11.1.9), encoded by At4g31870. Imported from aragem model, gpr from Uniprot

MetaCyc:NADH repair (eukaryotes)
- Adenosine 5-triphosphate + (6S)-6beta-Hydroxy-1,4,5,6-tetrahydronicotinamide-adenine dinucleotide + 41.9541 prot_Q94AF2 -> NADH + Adenosine 5-diphosphate + Orthophosphate + 3 H+, proton in the chloroplast. (6S)-6beta-hydroxy-1,4,5,6-tetrahydronicotinamide-adenine dinucleotide hydro-lyase (ATP-hydrolysing, NADH-forming) (EC 4.2.1.93), encoded by At5g19150. Evidence and GPR from Uniprot or BRENDA

MetaCyc:urea degradation II
- H2O, water + 2 H+, proton + Urea + 0.447505 prot_standard -> CO2, carbon dioxide + 2 Ammonia in the chloroplast. urea amidohydrolase (EC 3.5.1.5), no gene assigned. Evidence and GPR from Uniprot or BRENDA

MetaCyc:L-methionine degradation I (to L-homocysteine)
- H2O, water + Adenosine 5-triphosphate + L-Methionine + 0.447505 prot_standard -> Orthophosphate + Diphosphate, Pyrophosphate + S-Adenosylmethionine in the chloroplast. ATP:L-methionine S-adenosyltransferase (EC 2.5.1.6), no gene assigned. Evidence and GPR from Uniprot or BRENDA
- H2O, water + Adenosylhomocysteine + 0.447505 prot_standard -> Adenosine + Homocysteine in the chloroplast. S-adenosyl-L-homocysteine hydrolase (EC 3.13.2.1), no gene assigned. Evidence and GPR from Uniprot or BRENDA

MetaCyc:S-adenosyl-L-methionine biosynthesis
- H2O, water + Adenosine 5-triphosphate + L-Methionine + 0.447505 prot_standard -> Orthophosphate + Diphosphate, Pyrophosphate + S-Adenosylmethionine in the chloroplast. ATP:L-methionine S-adenosyltransferase (EC 2.5.1.6), no gene assigned. Evidence and GPR from Uniprot or BRENDA

MetaCyc:ethene biosynthesis I (plants)
- H2O, water + Adenosine 5-triphosphate + L-Methionine + 0.447505 prot_standard -> Orthophosphate + Diphosphate, Pyrophosphate + S-Adenosylmethionine in the chloroplast. ATP:L-methionine S-adenosyltransferase (EC 2.5.1.6), no gene assigned. Evidence and GPR from Uniprot or BRENDA

MetaCyc:adenine and adenosine salvage VI
- Adenosine 5-triphosphate + Adenosine + 0.447505 prot_standard -> Adenosine 5-monophosphate + Adenosine 5-diphosphate + H+, proton in the chloroplast. ATP:adenosine 5'-phosphotransferase (EC 2.7.1.20), no gene assigned. Evidence and GPR from Uniprot or BRENDA

MetaCyc:adenine and adenosine salvage II
- Adenosine 5-monophosphate + Diphosphate, Pyrophosphate + 0.0271564 prot_P31166 -> Adenine + 5-Phosphoribosyl 1-pyrophosphate in the chloroplast. AMP:diphosphate phospho-D-ribosyltransferase (EC 2.4.2.7), encoded by At1g27450.
- Adenine + 5-Phosphoribosyl 1-pyrophosphate + 0.785876 prot_P31166 -> Adenosine 5-monophosphate + Diphosphate, Pyrophosphate in the chloroplast. AMP:diphosphate phospho-D-ribosyltransferase (reversible) (EC 2.4.2.7), encoded by At1g27450.

MetaCyc:glycine degradation
- Serine + 0.00838433 prot_G00854 -> Pyruvate + Ammonia in the chloroplast. L-serine ammonia-lyase (EC 4.3.1.19, 4.3.1.17), encoded by ATSus_1_3G18910.

Benzoate degradation
- Acetaldehyde + CoA + NAD+ + 0.447505 prot_standard -> NADH + [FA0705] CoA 2:0 [Acetyl coenzyme A] + H+, proton in the chloroplast. acetaldehyde:NAD+ oxidoreductase (CoA-acetylating) (EC 1.2.1.10), no gene assigned. Imported from aragem model, gpr from Uniprot
- NADH + [FA0705] CoA 2:0 [Acetyl coenzyme A] + H+, proton + 0.447505 prot_standard -> Acetaldehyde + CoA + NAD+ in the chloroplast. acetaldehyde:NAD+ oxidoreductase (CoA-acetylating) (reversible) (EC 1.2.1.10), no gene assigned. Imported from aragem model, gpr from Uniprot

Degradation of aromatic compounds
- Acetaldehyde + CoA + NAD+ + 0.447505 prot_standard -> NADH + [FA0705] CoA 2:0 [Acetyl coenzyme A] + H+, proton in the chloroplast. acetaldehyde:NAD+ oxidoreductase (CoA-acetylating) (EC 1.2.1.10), no gene assigned. Imported from aragem model, gpr from Uniprot
- NADH + [FA0705] CoA 2:0 [Acetyl coenzyme A] + H+, proton + 0.447505 prot_standard -> Acetaldehyde + CoA + NAD+ in the chloroplast. acetaldehyde:NAD+ oxidoreductase (CoA-acetylating) (reversible) (EC 1.2.1.10), no gene assigned. Imported from aragem model, gpr from Uniprot

Dioxin degradation
- Acetaldehyde + CoA + NAD+ + 0.447505 prot_standard -> NADH + [FA0705] CoA 2:0 [Acetyl coenzyme A] + H+, proton in the chloroplast. acetaldehyde:NAD+ oxidoreductase (CoA-acetylating) (EC 1.2.1.10), no gene assigned. Imported from aragem model, gpr from Uniprot
- NADH + [FA0705] CoA 2:0 [Acetyl coenzyme A] + H+, proton + 0.447505 prot_standard -> Acetaldehyde + CoA + NAD+ in the chloroplast. acetaldehyde:NAD+ oxidoreductase (CoA-acetylating) (reversible) (EC 1.2.1.10), no gene assigned. Imported from aragem model, gpr from Uniprot

Xylene degradation
- Acetaldehyde + CoA + NAD+ + 0.447505 prot_standard -> NADH + [FA0705] CoA 2:0 [Acetyl coenzyme A] + H+, proton in the chloroplast. acetaldehyde:NAD+ oxidoreductase (CoA-acetylating) (EC 1.2.1.10), no gene assigned. Imported from aragem model, gpr from Uniprot
- NADH + [FA0705] CoA 2:0 [Acetyl coenzyme A] + H+, proton + 0.447505 prot_standard -> Acetaldehyde + CoA + NAD+ in the chloroplast. acetaldehyde:NAD+ oxidoreductase (CoA-acetylating) (reversible) (EC 1.2.1.10), no gene assigned. Imported from aragem model, gpr from Uniprot

Propanoate metabolism
- H+, proton + [FA0705] CoA 3:1;O2 [Malonyl-Coenzyme A] + 0.447505 prot_standard -> [FA0705] CoA 2:0 [Acetyl coenzyme A] + CO2, carbon dioxide in the chloroplast. malonyl-CoA carboxy-lyase (acetyl-CoA-forming) (EC 4.1.1.9), no gene assigned. Evidence and GPR from Uniprot or BRENDA

MetaCyc:ethanol degradation II
- H2O, water + Acetaldehyde + NAD+ + 0.0696447 prot_Q8W033 -> Acetate + NADH + 2 H+, proton in the chloroplast. acetaldehyde:NAD+ oxidoreductase (EC 1.2.1.3, 1.2.1.5), encoded by At4g34240. Imported from aragem model, gpr from Uniprot
- Acetate + Adenosine 5-triphosphate + CoA + 0.447505 prot_standard -> Adenosine 5-monophosphate + Diphosphate, Pyrophosphate + [FA0705] CoA 2:0 [Acetyl coenzyme A] in the chloroplast. Acetate:CoA ligase (AMP-forming) (EC 6.2.1.1), no gene assigned.

MetaCyc:L-alanine degradation II (to D-lactate)
- H2O, water + Glutamate + NAD+ + 0.414779 prot_Q9LV03 -> NADH + alpha-Ketoglutarate, 2-Oxoglutarate + H+, proton + Ammonia in the chloroplast. L-glutamate:NAD+ oxidoreductase (deaminating) (EC 1.4.1.14, 1.4.1.2, 1.4.1.3), encoded by At5g53460. Imported from aragem model, gpr from Uniprot
- NADH + alpha-Ketoglutarate, 2-Oxoglutarate + H+, proton + Ammonia + 0.168154 prot_Q9LV03 -> H2O, water + Glutamate + NAD+ in the chloroplast. L-glutamate:NAD+ oxidoreductase (deaminating) (reversible) (EC 1.4.1.14, 1.4.1.2, 1.4.1.3), encoded by At5g53460. Imported from aragem model, gpr from Uniprot

MetaCyc:L-glutamate degradation I
- H2O, water + Glutamate + NAD+ + 0.414779 prot_Q9LV03 -> NADH + alpha-Ketoglutarate, 2-Oxoglutarate + H+, proton + Ammonia in the chloroplast. L-glutamate:NAD+ oxidoreductase (deaminating) (EC 1.4.1.14, 1.4.1.2, 1.4.1.3), encoded by At5g53460. Imported from aragem model, gpr from Uniprot
- NADH + alpha-Ketoglutarate, 2-Oxoglutarate + H+, proton + Ammonia + 0.168154 prot_Q9LV03 -> H2O, water + Glutamate + NAD+ in the chloroplast. L-glutamate:NAD+ oxidoreductase (deaminating) (reversible) (EC 1.4.1.14, 1.4.1.2, 1.4.1.3), encoded by At5g53460. Imported from aragem model, gpr from Uniprot

MetaCyc:S-methyl-5-thio-alpha-D-ribose 1-phosphate degradation I
- H2O, water + 2-Oxoglutaramate + 0.0577463 prot_Q8RUF8 -> alpha-Ketoglutarate, 2-Oxoglutarate + H+, proton + Ammonia in the chloroplast. 2-oxoglutaramate amidohydrolase (EC 3.5.1.111, 3.5.1.3), encoded by At5g12040. Imported from aragem model, gpr from Uniprot

MetaCyc:malate-oxaloacetate shuttle I
- Malate + NAD+ + 0.00206286 prot_G00916 -> NADH + Oxaloacetate + H+, proton in the chloroplast. (S)-malate:NAD+ oxidoreductase (EC 1.1.1.37), encoded by ATSus_1_3G43540.
- NADH + Oxaloacetate + H+, proton + 0.0021426 prot_G00916 -> Malate + NAD+ in the chloroplast. (S)-malate:NAD+ oxidoreductase (reversible) (EC 1.1.1.37), encoded by ATSus_1_3G43540.

MetaCyc:acetyl-CoA biosynthesis from citrate
- Adenosine 5-triphosphate + Citrate + CoA + 0.447505 prot_standard -> Adenosine 5-diphosphate + Orthophosphate + [FA0705] CoA 2:0 [Acetyl coenzyme A] + Oxaloacetate in the chloroplast. acetyl-CoA:oxaloacetate C-acetyltransferase [(pro-S)-carboxymethyl-forming, ADP-phosphorylating] (EC 2.3.3.8), no gene assigned. Imported from aragem model, gpr from Uniprot

MetaCyc:L-asparagine degradation I
- H2O, water + L-Asparagine + 0.447505 prot_standard -> Aspartate + Ammonia in the chloroplast. L-asparagine amidohydrolase (EC 3.5.1.1, 3.5.1.38, 3.5.5.4), no gene assigned. Evidence and GPR from Uniprot or BRENDA

MetaCyc:glutathione biosynthesis
- Adenosine 5-triphosphate + Glutamate + Cysteine + 2.05016 prot_G01086 -> Adenosine 5-diphosphate + Orthophosphate + gamma-L-Glutamyl-L-cysteine in the chloroplast. L-glutamate:L-cysteine gamma-ligase (ADP-forming) (EC 6.3.2.2), encoded by ATSus_1_4G30250.
- Adenosine 5-triphosphate + Glycine + gamma-L-Glutamyl-L-cysteine + 1.06773 prot_P46416 -> Adenosine 5-diphosphate + Orthophosphate + Glutathione + 2 H+, proton in the chloroplast. gamma-L-glutamyl-L-cysteine:glycine ligase (ADP-forming) (EC 6.3.2.3), encoded by At5g27380. Imported from aragem model, gpr from Uniprot

MetaCyc:UTP and CTP dephosphorylation I
- H2O, water + Cytidine 5-monophosphate + 0.447505 prot_standard -> Orthophosphate + Cytidine in the chloroplast. cytidine-5'-monophosphate phosphohydrolase (EC 3.1.3.5, 3.1.3.91), no gene assigned. Evidence and GPR from Uniprot or BRENDA
- H2O, water + Uridine 5-phosphate + 0.447505 prot_standard -> Orthophosphate + Uridine in the chloroplast. uridine 5'-monophosphate phosphohydrolase (EC 3.1.3.5), no gene assigned. Evidence and GPR from Uniprot or BRENDA

MetaCyc:sulfite oxidation IV (sulfite oxidase)
- H2O, water + O2, oxygen + Sulfite + 0.447505 prot_standard -> Hydrogen peroxide + Sulfate in the chloroplast. sulfite:oxygen oxidoreductase (EC 1.8.3.1), no gene assigned. Imported from aragem model, gpr from Uniprot

MetaCyc:putrescine biosynthesis III
- H2O, water + L-Arginine + 0.00931979 prot_Q9ZPF5 -> L-Ornithine + Urea in the chloroplast. L-arginine amidinohydrolase (EC 3.5.3.1), encoded by At4g08870. Imported from aragem model, gpr from Uniprot
- L-Ornithine + Urea + 0.00931979 prot_Q9ZPF5 -> H2O, water + L-Arginine in the chloroplast. L-arginine amidinohydrolase (reversible) (EC 3.5.3.1), encoded by At4g08870. Imported from aragem model, gpr from Uniprot

MetaCyc:putrescine biosynthesis II
- L-Arginine + 1.92361 prot_Q9SI64 -> Agmatine + CO2, carbon dioxide in the chloroplast. L-arginine carboxy-lyase (agmatine-forming) (EC 4.1.1.19), encoded by At2g16500. Imported from aragem model, gpr from Uniprot
- L-Arginine + 1.94997 prot_O23141 -> Agmatine + CO2, carbon dioxide in the chloroplast. L-arginine carboxy-lyase (agmatine-forming) (EC 4.1.1.19), encoded by At4g34710. Imported from aragem model, gpr from Uniprot

MetaCyc:L-asparagine biosynthesis I
- H2O, water + Adenosine 5-triphosphate + Aspartate + Glutamine + 0.447505 prot_standard -> Adenosine 5-monophosphate + Diphosphate, Pyrophosphate + Glutamate + H+, proton + L-Asparagine in the chloroplast. L-aspartate:L-glutamine amido-ligase (AMP-forming) (EC 6.3.5.4), no gene assigned.

MetaCyc:L-serine biosynthesis II
- Pyruvate + H+, proton + Serine + 0.447505 prot_standard -> L-Alanine + Hydroxypyruvate in the chloroplast. L-serine:pyruvate aminotransferase (EC 2.6.1.51), no gene assigned. Evidence and GPR from Uniprot or BRENDA
- L-Alanine + Hydroxypyruvate + 0.447505 prot_standard -> Pyruvate + H+, proton + Serine in the chloroplast. L-serine:pyruvate aminotransferase (reversible) (EC 2.6.1.51), no gene assigned. Evidence and GPR from Uniprot or BRENDA

MetaCyc:L-ornithine biosynthesis II
- alpha-Ketoglutarate, 2-Oxoglutarate + L-Ornithine + H+, proton + 0.447505 prot_standard -> Glutamate + L-glutamic in the chloroplast. L-ornithine:2-oxo-acid aminotransferase (EC 2.6.1.13), no gene assigned. Evidence and GPR from Uniprot or BRENDA
- Glutamate + L-glutamic + 0.447505 prot_standard -> alpha-Ketoglutarate, 2-Oxoglutarate + L-Ornithine + H+, proton in the chloroplast. L-ornithine:2-oxo-acid aminotransferase (reversible) (EC 2.6.1.13), no gene assigned. Evidence and GPR from Uniprot or BRENDA

MetaCyc:4-aminobutanoate degradation IV
- H2O, water + Succinate semialdehyde + NAD+ + 0.447505 prot_standard -> NADH + Succinate + H+, proton in the chloroplast. succinate-semialdehyde:NAD+ oxidoreductase (EC 1.2.1.16, 1.2.1.24), no gene assigned. Evidence and GPR from Uniprot or BRENDA

Tyrosine metabolism
- H2O, water + Succinate semialdehyde + NAD+ + 0.447505 prot_standard -> NADH + Succinate + H+, proton in the chloroplast. succinate-semialdehyde:NAD+ oxidoreductase (EC 1.2.1.16, 1.2.1.24), no gene assigned. Evidence and GPR from Uniprot or BRENDA

MetaCyc:glycine biosynthesis
- L-Threonine + 0.447505 prot_standard -> Glycine + Acetaldehyde in the chloroplast. L-threonine acetaldehyde-lyase (glycine-forming) (EC 4.1.2.48, 4.1.2.5), no gene assigned. Evidence and GPR from Uniprot or BRENDA
- Glycine + Acetaldehyde + 0.447505 prot_standard -> L-Threonine in the chloroplast. L-threonine acetaldehyde-lyase (glycine-forming) (reversible) (EC 4.1.2.48, 4.1.2.5), no gene assigned. Evidence and GPR from Uniprot or BRENDA

MetaCyc:D-mannose degradation I
- 2 H+, proton + D-Mannose 6-phosphate + 0.447505 prot_standard -> D-Fructose 6-phosphate in the chloroplast. D-mannose-6-phosphate aldose-ketose-isomerase (EC 5.3.1.8), no gene assigned. Evidence and GPR from Uniprot or BRENDA
- D-Fructose 6-phosphate + 0.447505 prot_standard -> 2 H+, proton + D-Mannose 6-phosphate in the chloroplast. D-mannose-6-phosphate aldose-ketose-isomerase (reversible) (EC 5.3.1.8), no gene assigned. Evidence and GPR from Uniprot or BRENDA

MetaCyc:mannitol biosynthesis
- 2 H+, proton + D-Mannose 6-phosphate + 0.447505 prot_standard -> D-Fructose 6-phosphate in the chloroplast. D-mannose-6-phosphate aldose-ketose-isomerase (EC 5.3.1.8), no gene assigned. Evidence and GPR from Uniprot or BRENDA
- D-Fructose 6-phosphate + 0.447505 prot_standard -> 2 H+, proton + D-Mannose 6-phosphate in the chloroplast. D-mannose-6-phosphate aldose-ketose-isomerase (reversible) (EC 5.3.1.8), no gene assigned. Evidence and GPR from Uniprot or BRENDA

MetaCyc:mannitol degradation II
- 2 H+, proton + D-Mannose 6-phosphate + 0.447505 prot_standard -> D-Fructose 6-phosphate in the chloroplast. D-mannose-6-phosphate aldose-ketose-isomerase (EC 5.3.1.8), no gene assigned. Evidence and GPR from Uniprot or BRENDA
- D-Fructose 6-phosphate + 0.447505 prot_standard -> 2 H+, proton + D-Mannose 6-phosphate in the chloroplast. D-mannose-6-phosphate aldose-ketose-isomerase (reversible) (EC 5.3.1.8), no gene assigned. Evidence and GPR from Uniprot or BRENDA

MetaCyc:trehalose biosynthesis I
- UDP-Glucose + D-Glucose 6-phosphate + 0.447505 prot_standard -> Uridine diphosphate + H+, proton + alpha,alpha'-Trehalose 6-phosphate in the chloroplast. UDP-glucose:D-glucose-6-phosphate 1-alpha-D-glucosyltransferase (EC 2.4.1.15), no gene assigned. Evidence and GPR from Uniprot or BRENDA
- H2O, water + alpha,alpha'-Trehalose 6-phosphate + 0.447505 prot_standard -> Orthophosphate + 2 H+, proton + alpha,alpha-Trehalose in the chloroplast. trehalose-6-phosphate phosphohydrolase (EC 3.1.3.12), no gene assigned. Imported from aragem model, gpr from Uniprot

MetaCyc:glycerol-3-phosphate shuttle
- NADH + H+, proton + glycerone phosphate + 0.447505 prot_standard -> sn-Glycerol 3-phosphate + NAD+ in the chloroplast. sn-Glycerol-3-phosphate:NAD+ 2-oxidoreductase (EC 1.1.1.8), no gene assigned.

MetaCyc:glycerol degradation I
- Adenosine 5-triphosphate + Glycerol + 0.447505 prot_standard -> Adenosine 5-diphosphate + H+, proton + sn-Glycerol 3-phosphate in the chloroplast. ATP:glycerol 3-phosphotransferase (EC 2.7.1.30), no gene assigned. Evidence and GPR from Uniprot or BRENDA
- Adenosine 5-diphosphate + H+, proton + sn-Glycerol 3-phosphate + 0.447505 prot_standard -> Adenosine 5-triphosphate + Glycerol in the chloroplast. ATP:glycerol 3-phosphotransferase (reversible) (EC 2.7.1.30), no gene assigned. Evidence and GPR from Uniprot or BRENDA